One subsystem of Path2Models BMID000000141474, a genome-scale metabolic model of Roseobacter denitrificans (strain ATCC 33942 / OCh 114): 63 reactions and 107 genes.
The model assigns no subsystems; reactions are grouped by the KEGG pathway of their KEGG reaction, so a group may be only a fragment of its pathway. Arrows are two-way because the pipeline did not curate directions.

1. L-Glutamate:ammonia ligase (ADP-forming), EC 6.3.1.2
   H(+) + L-glutamine zwitterion + ADP + phosphate <-> NH4(+) + ATP + L-glutamate  (intracellular)
   Genes: RD1_1497 or RD1_1892 or RD1_1894 or RD1_2173 or RD1_2569 or RD1_4250 or RD1_2684 or MetaCyc_GJIZ_1409_MONOMER or MetaCyc_GJIZ_1786_MONOMER or MetaCyc_GJIZ_1788_MONOMER or MetaCyc_GJIZ_2424_MONOMER or MetaCyc_GJIZ_4004_MONOMER

2. L-glutamate:NAD+ oxidoreductase (deaminating), EC 1.4.1.2, 1.4.1.3, 1.4.1.4
   H2O + NAD(+) + L-glutamate <-> H(+) + NADH(2-) + NH4(+) + 2-oxoglutarate  (intracellular)
   Genes: RD1_1787 or RD1_2450 or RD1_0060 or RD1_0063 or RD1_3104 or RD1_3892

3. L-Glutamate:NADP+ oxidoreductase (deaminating), EC 1.4.1.13, 1.4.1.2, 1.4.1.3, 1.4.1.4
   H2O + NADP(+) + L-glutamate <-> H(+) + NH4(+) + 2-oxoglutarate + NADPH  (intracellular)
   Genes: RD1_1787 or RD1_2450 or RD1_0060 or RD1_0063 or RD1_3104 or RD1_3892 or MetaCyc_GJIZ_78_MONOMER or MetaCyc_GJIZ_55_MONOMER or MetaCyc_GJIZ_58_MONOMER or MetaCyc_GJIZ_2310_MONOMER or MetaCyc_GJIZ_2921_MONOMER or MetaCyc_GJIZ_4005_MONOMER or MetaCyc_GJIZ_1684_MONOMER

4. N2-Acetyl-L-ornithine:2-oxoglutarate aminotransferase, EC 2.6.1.11
   2-oxoglutarate + N(2)-acetyl-L-ornithine zwitterion <-> 2-acetamido-5-oxopentanoate + L-glutamate  (intracellular)
   Genes: RD1_1676 or MetaCyc_GJIZ_1579_MONOMER

5. N-acetyl-L-glutamate-5-semialdehyde:NADP+ 5-oxidoreductase (phosphrylating), EC 1.2.1.38
   H(+) + N-acetyl-L-gamma-glutamyl phosphate(3-) + NADPH <-> 2-acetamido-5-oxopentanoate + NADP(+) + phosphate  (intracellular)
   Genes: RD1_3227 or MetaCyc_GJIZ_3038_MONOMER

6. (S)-1-pyrroline-5-carboxylate:NADP+ oxidoreductase, EC 1.5.1.12
   2 H2O + (S)-1-pyrroline-5-carboxylate + NADP(+) <-> H(+) + NADPH + L-glutamate  (intracellular)
   Genes: RD1_2509 or MetaCyc_GJIZ_2364_MONOMER

7. L-Glutamine amidohydrolase, EC 1.4.1.13, 1.4.7.1, 3.5.1.2, 3.5.1.38, 4.3.3.6, 6.3.5.4, 6.3.5.5
   H2O + L-glutamine zwitterion <-> NH4(+) + L-glutamate  (intracellular)
   Genes: RD1_2684 or RD1_1497 or RD1_1892 or RD1_1894 or RD1_2173 or RD1_2569 or RD1_4250 or MetaCyc_GJIZ_78_MONOMER or MetaCyc_GJIZ_55_MONOMER or MetaCyc_GJIZ_58_MONOMER or MetaCyc_GJIZ_1854_MONOMER or MetaCyc_GJIZ_2528_MONOMER or MetaCyc_GJIZ_2921_MONOMER or MetaCyc_GJIZ_3289_MONOMER or MetaCyc_GJIZ_3627_MONOMER or MetaCyc_GJIZ_4005_MONOMER

8. (S)-1-pyrroline-5-carboxylate:NAD+ oxidoreductase, EC 1.5.1.-, 1.5.1.12
   2 H2O + (S)-1-pyrroline-5-carboxylate + NAD(+) <-> H(+) + NADH(2-) + L-glutamate  (intracellular)
   Genes: RD1_2509

9. acetyl-CoA:L-glutamate N-acetyltransferase, EC 2.1.4.1, 2.3.1.1
   H(+) + CoA + N-acetyl-L-glutamate(2-) <-> acetyl-CoA(4-) + L-glutamate  (intracellular)
   Genes: RD1_0384 or MetaCyc_GJIZ_363_MONOMER

10. N2-Acetyl-L-ornithine:L-glutamate N-acetyltransferase, EC 2.3.1.35
   L-ornithinium(1+) + N-acetyl-L-glutamate(2-) <-> N(2)-acetyl-L-ornithine zwitterion + L-glutamate  (intracellular)
   Genes: RD1_0384 or RD1_3311 or RD1_4143 or MetaCyc_GJIZ_363_MONOMER

11. N2-Acetyl-L-ornithine amidohydrolase, EC 3.5.1.14, 3.5.1.16
   H2O + N(2)-acetyl-L-ornithine zwitterion <-> L-ornithinium(1+) + acetate  (intracellular)
   Genes: RD1_3311 or RD1_4143 or RD1_0384 or MetaCyc_GJIZ_3121_MONOMER or MetaCyc_GJIZ_3902_MONOMER

12. L-Arginine:glycine amidinotransferase, EC 2.1.4.1
   L-ornithinium(1+) + guanidinoacetic acid zwitterion <-> glycine + L-argininium(1+)  (intracellular)
   Genes: RD1_1472 or MetaCyc_GJIZ_1385_MONOMER

13. 2-(Nomega-L-arginino)succinate arginine-lyase (fumarate-forming), EC 4.3.2.1
   L-argininium(1+) + fumarate(2-) <-> (N(omega)-L-arginino)succinate(1-)  (intracellular)
   Genes: RD1_1591 or MetaCyc_GJIZ_1497_MONOMER

14. L-Citrulline:L-aspartate ligase (AMP-forming), EC 6.3.4.5
   H(+) + diphosphate(3-) + AMP + (N(omega)-L-arginino)succinate(1-) <-> L-citrulline zwitterion + ATP + L-aspartate(1-)  (intracellular)
   Genes: RD1_0417 or MetaCyc_GJIZ_393_MONOMER

15. L-Arginine iminohydrolase, EC 3.5.3.15, 3.5.3.6
   H2O + L-argininium(1+) <-> NH4(+) + L-citrulline zwitterion  (intracellular)
   Genes: RD1_0758 or MetaCyc_GJIZ_710_MONOMER

16. N-acetyl-L-citrulline amidohydrolase, EC 3.5.1.16, 3.5.1.-
   H2O + N-acetyl-L-citrullinate <-> L-citrulline zwitterion + acetate  (intracellular)
   Genes: RD1_3311 or RD1_4143 or MetaCyc_GJIZ_3121_MONOMER or MetaCyc_GJIZ_3902_MONOMER

17. N-Acetylputrescine acetylhydrolase, EC 3.5.1.62
   putrescine + acetate <-> N-acetylputrescinium + H2O  (intracellular)
   Genes: MetaCyc_GJIZ_3894_MONOMER

18. N-Acetylputrescine:oxygen oxidoreductase(deaminating)(flavin-containing), EC 1.4.3.4
   H(+) + NH4(+) + 4-acetamidobutanal + hydrogen peroxide <-> H(+) + N-acetylputrescinium + H2O + dioxygen  (intracellular)
   Genes: RD1_0535

19. R07415, EC 1.4.3.-
   gamma-L-glutamylputrescinium(1+) + H2O + dioxygen <-> gamma-glutamyl-gamma-aminobutyraldehyde + NH4(+) + hydrogen peroxide  (intracellular)
   Genes: RD1_1891

20. Urea amidohydrolase, EC 3.5.1.5
   2 H(+) + urea + H2O <-> CO(2) + 2 NH4(+)  (intracellular)
   Genes: RD1_3793 or RD1_3795 or RD1_3800 or MetaCyc_GJIZ_3577_MONOMER or MetaCyc_GJIZ_3578_MONOMER or MetaCyc_GJIZ_3581_MONOMER

21. urea-1-carboxylate amidohydrolase, EC 3.5.1.54
   3 H(+) + urea-1-carboxylate + H2O <-> 2 CO(2) + 2 NH4(+)  (intracellular)
   Genes: RD1_0244 or MetaCyc_GJIZ_230_MONOMER or MetaCyc_GJIZ_231_MONOMER

22. L-arginine carboxy-lyase (agmatine-forming), EC 4.1.1.19
   H(+) + L-argininium(1+) <-> CO(2) + agmatinium(2+)  (intracellular)

23. Agmatine amidinohydrolase, EC 3.5.3.11
   H2O + agmatinium(2+) <-> urea + putrescine  (intracellular)
   Genes: RD1_2715 or RD1_3130 or RD1_3131 or MetaCyc_GJIZ_2555_MONOMER or MetaCyc_GJIZ_2945_MONOMER or MetaCyc_GJIZ_2946_MONOMER

24. putrescine:pyruvate aminotransferase, EC 2.6.1.-
   putrescine + pyruvate <-> L-alanine zwitterion + 4-ammoniobutanal  (intracellular)
   Genes: RD1_0172

25. 4-Aminobutyraldehyde:NAD+ oxidoreductase, EC 1.2.1.3
   H2O + 4-ammoniobutanal + NADP(+) <-> 2 H(+) + 4-aminobutanoate + NADPH  (intracellular)
   Genes: RD1_0633 or RD1_0660 or RD1_0840

26. L-Arginine:4-aminobutanoate amidinotransferase, EC 2.1.4.1
   L-ornithinium(1+) + 4-guanidinobutanoic acid zwitterion <-> 4-aminobutanoate + L-argininium(1+)  (intracellular)
   Genes: RD1_1472

27. 4-aminobutanal:NAD+ 1-oxidoreductase, EC 1.2.1.-, 1.2.1.19, 1.2.1.3
   H2O + 4-ammoniobutanal + NAD(+) <-> 2 H(+) + NADH(2-) + 4-aminobutanoate  (intracellular)
   Genes: RD1_0633 or RD1_0660 or RD1_0840

28. 4-Guanidinobutanoate amidinohydrolase, EC 3.5.3.7
   urea + 4-aminobutanoate <-> 4-guanidinobutanoic acid zwitterion + H2O  (intracellular)
   Genes: RD1_1472

29. 4-Guanidinobutanamide amidohydrolase, EC 3.5.1.4
   H2O + 4-guanidiniumylbutanamide(1+) <-> 4-guanidinobutanoic acid zwitterion + NH4(+)  (intracellular)
   Genes: MetaCyc_GJIZ_33_MONOMER

30. L-ornithine ammonia-lyase (cyclizing; L-proline-forming), EC 4.3.1.12
   L-ornithinium(1+) <-> L-proline + NH4(+)  (intracellular)
   Genes: RD1_0323 or RD1_1415 or RD1_2889 or MetaCyc_GJIZ_307_MONOMER or MetaCyc_GJIZ_1332_MONOMER or MetaCyc_GJIZ_2719_MONOMER

31. Creatinine iminohydrolase, EC 3.5.4.1, 3.5.4.21
   H(+) + creatinine + H2O <-> NH4(+) + N-methylhydantoin  (intracellular)
   Genes: RD1_1293 or RD1_2362

32. N-Methylimidazolidine-2,4-dione amidohydrolase (ATP-hydrolysing), EC 3.5.2.14
   2 H(+) + N-carbamoylsarcosinate + ADP + phosphate <-> N-methylhydantoin + 2 H2O + ATP  (intracellular)
   Genes: RD1_3584 or RD1_3585

33. N2-succinyl-L-arginine iminohydrolase (decarboxylating), EC 2.6.1.69, 3.5.3.23
   2 H(+) + N(2)-(3-carboxylatopropionyl)-L-arginine(1-) + 2 H2O <-> N(2)-succinyl-L-ornithinate(1-) + CO(2) + 2 NH4(+)  (intracellular)

34. ATP:carbamate phosphotransferase, EC 2.7.2.2
   2 H(+) + carbamoyl phosphate(2-) + ADP <-> CO(2) + NH4(+) + ATP  (intracellular)

35. N2-succinyl-L-ornithine:2-oxoglutarate 5-aminotransferase, EC 2.6.1.81
   N(2)-succinyl-L-ornithinate(1-) + 2-oxoglutarate <-> N-succinyl-L-glutamic 5-semialdehyde(2-) + L-glutamate  (intracellular)
   Genes: MetaCyc_GJIZ_1579_MONOMER

36. L-erythro-4-hydroxyglutamate:2-oxoglutarate aminotransferase, EC 2.6.1.1, 2.6.1.23
   2-oxoglutarate + 4-hydroxy-L-glutamate(1-) <-> L-glutamate + D-4-hydroxy-2-oxoglutarate  (intracellular)
   Genes: RD1_3892 or RD1_1004

37. D-Aspartate:2-oxoglutarate aminotransferase, EC 2.6.1.21
   4-hydroxy-L-glutamate(1-) + oxaloacetate <-> D-4-hydroxy-2-oxoglutarate + D-aspartate(1-)  (intracellular)
   Genes: RD1_1004 or RD1_3892

38. D-4-Hydroxy-2-oxoglutarate glyoxylate-lyase, EC 4.1.1.3, 4.1.2.14, 4.1.3.16
   pyruvate + glyoxylate <-> D-4-hydroxy-2-oxoglutarate  (intracellular)
   Genes: RD1_2878

39. L-Glutamate 5-semialdehyde:NAD+ oxidoreductase, EC 1.5.1.12
   H2O + L-glutamic 5-semialdehyde zwitterion + NAD(+) <-> 2 H(+) + NADH(2-) + L-glutamate  (intracellular)
   Genes: RD1_2509

40. ATP:L-glutamate 5-phosphotransferase, EC 2.7.2.11
   ATP + L-glutamate <-> L-gamma-glutamyl phosphate(2-) + ADP  (intracellular)
   Genes: RD1_2659 or MetaCyc_GJIZ_2506_MONOMER

41. L-glutamate-5-semialdehyde:NADP+ 5-oxidoreductase (phosphorylating), EC 1.2.1.41
   H(+) + L-gamma-glutamyl phosphate(2-) + NADPH <-> L-glutamic 5-semialdehyde zwitterion + NADP(+) + phosphate  (intracellular)
   Genes: RD1_2658 or MetaCyc_GJIZ_2505_MONOMER

42. R03314
   H(+) + H2O + (S)-1-pyrroline-5-carboxylate <-> L-glutamic 5-semialdehyde zwitterion  (intracellular)

43. L-Proline:NADP+ 5-oxidoreductase, EC 1.5.1.2
   2 H(+) + (S)-1-pyrroline-5-carboxylate + NADPH <-> L-proline + NADP(+)  (intracellular)
   Genes: RD1_2848 or RD1_3497 or RD1_2509 or MetaCyc_GJIZ_2680_MONOMER or MetaCyc_GJIZ_3296_MONOMER

44. trans-4-Hydroxy-L-proline:NADP+ 5-oxidoreductase, EC 1.5.1.12, 1.5.1.2
   H(+) + H(+) + NADPH + 1-pyrroline-3-hydroxy-5-carboxylate <-> NADP(+) + trans-4-hydroxy-L-proline zwitterion  (intracellular)
   Genes: RD1_2848 or RD1_3497

45. trans-4-Hydroxy-L-proline:NAD+ 5-oxidoreductase, EC 1.5.1.12, 1.5.1.2
   H(+) + H(+) + NADH(2-) + 1-pyrroline-3-hydroxy-5-carboxylate <-> NAD(+) + trans-4-hydroxy-L-proline zwitterion  (intracellular)
   Genes: RD1_2848 or RD1_3497

46. trans-4-Hydroxy-L-proline:(acceptor) oxidoreductase, EC 1.5.-.-, 1.5.1.12, 1.5.99.8
   H(+) + FADH2 + 1-pyrroline-3-hydroxy-5-carboxylate <-> trans-4-hydroxy-L-proline zwitterion + FAD  (intracellular)
   Genes: RD1_2848 or RD1_3497

47. L-Proline:NAD+ 5-oxidoreductase, EC 1.5.1.2, 1.5.99.8
   H(+) + H(+) + NADH(2-) + (S)-1-pyrroline-5-carboxylate <-> L-proline + NAD(+)  (intracellular)
   Genes: RD1_2848 or RD1_3497 or RD1_2509

48. L-1-Pyrroline-3-hydroxy-5-carboxylate:NAD+ oxidoreductase, EC 1.5.1.-, 1.5.1.12
   2 H2O + NAD(+) + 1-pyrroline-3-hydroxy-5-carboxylate <-> H(+) + NADH(2-) + 4-hydroxy-L-glutamate(1-)  (intracellular)
   Genes: RD1_2509 or MetaCyc_GJIZ_2364_MONOMER

49. L-1-Pyrroline-3-hydroxy-5-carboxylate:NADP+ oxidoreductase, EC 1.5.1.12
   2 H2O + NADP(+) + 1-pyrroline-3-hydroxy-5-carboxylate <-> H(+) + 4-hydroxy-L-glutamate(1-) + NADPH  (intracellular)
   Genes: RD1_2509

50. L-erythro-4-Hydroxyglutamate:NAD+ oxidoreductase, EC 1.5.1.12, 1.5.99.8
   H2O + L-4-hydroxyglutamate semialdehyde + NAD(+) <-> 2 H(+) + NADH(2-) + 4-hydroxy-L-glutamate(1-)  (intracellular)
   Genes: RD1_2509

51. N4-Acetylaminobutanal:NAD+ oxidoreductase, EC 1.2.1.3
   2 H(+) + NADH(2-) + 4-acetamidobutanoate <-> 4-acetamidobutanal + H2O + NAD(+)  (intracellular)
   Genes: RD1_0633 or RD1_0660 or RD1_0840 or MetaCyc_GJIZ_2052_MONOMER or MetaCyc_GJIZ_594_MONOMER or MetaCyc_GJIZ_619_MONOMER

52. N-succinyl-L-glutamate 5-semialdehyde:NAD+ oxidoreductase, EC 1.2.1.71
   2 H(+) + NADH(2-) + N-(3-carboxylatopropanoyl)-L-glutamate(3-) <-> N-succinyl-L-glutamic 5-semialdehyde(2-) + H2O + NAD(+)  (intracellular)
   Genes: MetaCyc_GJIZ_2052_MONOMER

53. L-proline:(acceptor) oxidoreductase, EC 1.5.99.8
   H(+) + AH2 + (S)-1-pyrroline-5-carboxylate <-> L-proline + an oxidized electron acceptor  (intracellular)
   Genes: RD1_2509 or RD1_2848 or RD1_3497 or MetaCyc_GJIZ_2365_MONOMER

54. R00135, EC 3.4.11.5
   H2O + a peptide <-> L-proline + a peptide  (intracellular)
   Genes: RD1_0391

55. proline racemase, EC 5.1.1.4
   D-proline zwitterion <-> L-proline  (intracellular)

56. L-Arginine,NADPH:oxygen oxidoreductase (nitric-oxide-forming), EC 1.14.13.165, 1.14.13.39
   4 H2O + 2 L-citrulline zwitterion + 2 nitric oxide + 3 NADP(+) <-> H(+) + 4 dioxygen + 3 NADPH + 2 L-argininium(1+)  (intracellular)
   Genes: RD1_0758

57. L-Arginine amidinohydrolase, EC 3.5.3.1
   H2O + L-argininium(1+) <-> L-ornithinium(1+) + urea  (intracellular)
   Genes: RD1_1416 or MetaCyc_GJIZ_1333_MONOMER

58. Carbamoyl-phosphate:L-ornithine carbamoyltransferase, EC 2.1.3.3
   H(+) + L-citrulline zwitterion + phosphate <-> L-ornithinium(1+) + carbamoyl phosphate(2-)  (intracellular)
   Genes: MetaCyc_GJIZ_1580_MONOMER

59. Creatine amidinohydrolase, EC 3.5.3.3
   H2O + creatine zwitterion <-> urea + sarcosine  (intracellular)
   Genes: RD1_0929 or MetaCyc_GJIZ_869_MONOMER

60. L-arginine:pyruvate aminotransferase, EC 2.6.1.84
   pyruvate + L-argininium(1+) <-> 5-guanidino-2-oxopentanoate + L-alanine zwitterion  (intracellular)
   Genes: RD1_3185

61. N-succinyl-L-glutamate amidohydrolase, EC 3.5.1.96
   succinate(2-) + L-glutamate <-> N-(3-carboxylatopropanoyl)-L-glutamate(3-) + H2O  (intracellular)

62. ATP:N-acetyl-L-glutamate 5-phosphotransferase, EC 2.7.2.8
   ATP + N-acetyl-L-glutamate(2-) <-> N-acetyl-L-gamma-glutamyl phosphate(3-) + ADP  (intracellular)
   Genes: RD1_1452 or MetaCyc_GJIZ_1367_MONOMER

63. Creatinine amidohydrolase, EC 3.5.2.10
   creatinine + H2O <-> creatine zwitterion  (intracellular)
   Genes: RD1_0537 or MetaCyc_GJIZ_503_MONOMER

Genes: RD1_3793, RD1_3795, RD1_3800, MetaCyc_GJIZ_3577_MONOMER, MetaCyc_GJIZ_3578_MONOMER, MetaCyc_GJIZ_3581_MONOMER, RD1_0417, MetaCyc_GJIZ_393_MONOMER, RD1_1591, MetaCyc_GJIZ_1497_MONOMER, RD1_1787, RD1_2450, RD1_0060, RD1_0063, RD1_3104, RD1_3892, MetaCyc_GJIZ_78_MONOMER, MetaCyc_GJIZ_55_MONOMER, MetaCyc_GJIZ_58_MONOMER, MetaCyc_GJIZ_2310_MONOMER, MetaCyc_GJIZ_2921_MONOMER, MetaCyc_GJIZ_4005_MONOMER, MetaCyc_GJIZ_1684_MONOMER, RD1_1497, RD1_1892, RD1_1894, RD1_2173, RD1_2569, RD1_4250, RD1_2684, MetaCyc_GJIZ_1409_MONOMER, MetaCyc_GJIZ_1786_MONOMER, MetaCyc_GJIZ_1788_MONOMER, MetaCyc_GJIZ_2424_MONOMER, MetaCyc_GJIZ_4004_MONOMER, MetaCyc_GJIZ_1854_MONOMER, MetaCyc_GJIZ_2528_MONOMER, MetaCyc_GJIZ_3289_MONOMER, MetaCyc_GJIZ_3627_MONOMER, RD1_2509, MetaCyc_GJIZ_2364_MONOMER, RD1_1472, MetaCyc_GJIZ_1385_MONOMER, RD1_0929, MetaCyc_GJIZ_869_MONOMER, RD1_1416, MetaCyc_GJIZ_1333_MONOMER, RD1_0384, MetaCyc_GJIZ_363_MONOMER, RD1_1452, MetaCyc_GJIZ_1367_MONOMER, RD1_3227, MetaCyc_GJIZ_3038_MONOMER, RD1_1676, MetaCyc_GJIZ_1579_MONOMER, RD1_3311, RD1_4143, MetaCyc_GJIZ_3121_MONOMER, MetaCyc_GJIZ_3902_MONOMER, RD1_2848, RD1_3497, MetaCyc_GJIZ_2680_MONOMER, MetaCyc_GJIZ_3296_MONOMER, MetaCyc_GJIZ_2365_MONOMER, RD1_0391, RD1_1004, RD1_2878, RD1_3584, RD1_3585, RD1_3185, RD1_2715, RD1_3130, RD1_3131, MetaCyc_GJIZ_2555_MONOMER, MetaCyc_GJIZ_2945_MONOMER, MetaCyc_GJIZ_2946_MONOMER, RD1_2659, MetaCyc_GJIZ_2506_MONOMER, RD1_2658, MetaCyc_GJIZ_2505_MONOMER, RD1_1891, RD1_0172, RD1_0633, RD1_0660, RD1_0840, RD1_0535, MetaCyc_GJIZ_2052_MONOMER, MetaCyc_GJIZ_594_MONOMER, MetaCyc_GJIZ_619_MONOMER, RD1_0244, MetaCyc_GJIZ_230_MONOMER, MetaCyc_GJIZ_231_MONOMER, RD1_0758, MetaCyc_GJIZ_710_MONOMER, RD1_0323, RD1_1415, RD1_2889, MetaCyc_GJIZ_307_MONOMER, MetaCyc_GJIZ_1332_MONOMER, MetaCyc_GJIZ_2719_MONOMER, RD1_0537, MetaCyc_GJIZ_503_MONOMER, RD1_1293, RD1_2362, MetaCyc_GJIZ_33_MONOMER, MetaCyc_GJIZ_3894_MONOMER, MetaCyc_GJIZ_1580_MONOMER

Subsystem: Arginine and proline metabolism